AGORA2 Escherichia coli str clone D i14: Nucleotide salvage pathway
Organism: Escherichia coli str clone D i14
4 reactions and 4 genes.

1. Adenine Phosphoribosyltransferase (ADPT), EC 2.4.2.7, 2.4.2.8
   Adenine + 5-Phospho-alpha-D-ribose 1-diphosphate => AMP + Diphosphate  (cytosol)
   Genes: I14_RS02730
   Rhea 16612; KEGG R00190; MetaNetX MNXR95482

2. Guanine Phosphoribosyltransferase (GUAPRT), EC 2.4.2.22, 2.4.2.7, 2.4.2.8
   Guanine + 5-Phospho-alpha-D-ribose 1-diphosphate => GMP + Diphosphate  (cytosol)
   Genes: I14_RS00700 or I14_RS01785
   Rhea 25427; KEGG R01229; MetaNetX MNXR100409

3. Hypoxanthine Phosphoribosyltransferase (Hypoxanthine) (HXPRT), EC 2.4.2.8
   Hypoxanthine + 5-Phospho-alpha-D-ribose 1-diphosphate => IMP + Diphosphate  (cytosol)
   Genes: I14_RS00700
   Rhea 17976; KEGG R01132; MetaNetX MNXR100752

4. uracil phosphoribosyltransferase (UPPRT), EC 2.4.2.9
   5-Phospho-alpha-D-ribose 1-diphosphate + uracil => Diphosphate + UMP  (cytosol)
   Genes: unknown gene and I14_RS13935
   KEGG R00966; MetaNetX MNXR105142